Propanoate metabolism in Ehrlichia ruminantium (strain Welgevonden)
Subsystem of Path2Models BMID000000140811, a genome-scale metabolic model of Ehrlichia ruminantium (strain Welgevonden). It holds 4 reactions and 5 genes.
The model assigns no subsystems; reactions are grouped by the KEGG pathway of their KEGG reaction, so a group may be only a fragment of its pathway. Arrows are two-way because the pipeline did not curate directions.

1. Propanoyl-CoA:carbon-dioxide ligase (ADP-forming) (MNXR4384_i), EC 6.4.1.3
   H(+) + (S)-methylmalonyl-CoA(5-) + ADP + phosphate ⇌ ATP + bicarbonate + propionyl-CoA(4-)  (intracellular)
   Genes: ERUM_RS02445 [Erum4460] or ERUM_RS02900 [Erum5320]

2. malonyl-CoA carboxy-lyase (acetyl-CoA-forming) (MNXR3439_i), EC 4.1.1.9
   H(+) + malonyl-CoA(5-) ⇌ CO(2) + acetyl-CoA(4-)  (intracellular)
   Genes: ERUM_RS01560 [Erum2840]

3. Succinate:CoA ligase (ADP-forming) (MNXR4958_i), EC 6.2.1.4, 6.2.1.5
   ADP + phosphate + succinyl-CoA(5-) ⇌ CoA + succinate(2-) + ATP  (intracellular)
   Genes: sucD [Erum1510] or sucC [Erum1520]

4. Succinate:CoA ligase (GDP-forming) (MNXR55927_i), EC 6.2.1.4
   H(+) + CoA + succinate(2-) + GTP ⇌ GDP(2-) + phosphate + succinyl-CoA(5-)  (intracellular)
   Genes: sucD [Erum1510] or sucC [Erum1520]